Pathway: Sulfur cycle - Escherichia coli O145:H28 RM13514 (EHEC)
KEGG pathway ecoo01320
Organism: Escherichia coli O145:H28 RM13514 (EHEC) (Prokaryotes > Bacteria > Enterobacteria > Escherichia)
Projected from a reference pathway through KEGG orthologs, so not all of it need apply to this organism.
Class: Pathway map

Assimilatory sulfate reduction, sulfate => H2S (module M00176, complete in this genome)
(1) Sulfate => Adenylyl sulfate. ATP + Sulfate <=> Diphosphate + Adenylyl sulfate (R00529, EC 2.7.7.4). Catalysed by sulfate adenylyltransferase subunit 1: cysN (ECRM13514_3604); sulfate adenylyltransferase subunit 2: cysD (ECRM13514_3605).
(2) Adenylyl sulfate => 3'-Phosphoadenylyl sulfate. ATP + Adenylyl sulfate <=> ADP + 3'-Phosphoadenylyl sulfate (R00509, EC 2.7.1.25). Catalysed by adenylylsulfate kinase: cysC (ECRM13514_3603).
(3) 3'-Phosphoadenylyl sulfate => Sulfite. Thioredoxin + 3'-Phosphoadenylyl sulfate <=> Thioredoxin disulfide + Sulfite + Adenosine 3',5'-bisphosphate (R02021, EC 1.8.4.8). Catalysed by phosphoadenosine phosphosulfate reductase: cysH (ECRM13514_3617).
(4) Sulfite => Hydrogen sulfide. Hydrogen sulfide + 3 NADP+ + 3 H2O <=> Sulfite + 3 NADPH + 3 H+ (R00858, EC 1.8.1.2). Catalysed by sulfite reductase (NADPH) flavoprotein alpha-component: cysJ (ECRM13514_3619); sulfite reductase (NADPH) hemoprotein beta-component: cysI (ECRM13514_3618).

Further reactions
- Hydrogen sulfide => L-Cysteine. O-Acetyl-L-serine + Hydrogen sulfide <=> L-Cysteine + Acetate (R00897, EC 2.5.1.47). Catalysed by cysteine synthase: cysK (ECRM13514_3239).

Modules complete in this genome
- Cysteine biosynthesis, serine => cysteine (M00021)
- Assimilatory sulfate reduction, sulfate => H2S (M00176)
